Pathway: Degradation of aromatic compounds - Brucella ceti TE10759-12
KEGG pathway bcet01220
Organism: Brucella ceti TE10759-12 (Prokaryotes > Bacteria > Alphaproteobacteria > Brucella)
Projected from a reference pathway through KEGG orthologs, so not all of it need apply to this organism.
Only part of this genome's gene assignments is listed here.
Class: Pathway map

[Reactions]
- Catechol => 2-Hydroxymuconate semialdehyde. Catechol + Oxygen <=> 2-Hydroxymuconate semialdehyde (R00816, EC 1.13.11.2). Catalysed by catechol 2,3-dioxygenase: V910_101131.
- 4-Methylcatechol => 2-Hydroxy-5-methyl-cis,cis-muconic semialdehyde. 4-Methylcatechol + Oxygen <=> 2-Hydroxy-5-methyl-cis,cis-muconic semialdehyde (R05295, EC 1.13.11.2). Catalysed by catechol 2,3-dioxygenase: V910_101131.
- trans-Cinnamate => cis-3-(3-Carboxyethenyl)-3,5-cyclohexadiene-1,2-diol. trans-Cinnamate + Oxygen + NADH + H+ <=> cis-3-(3-Carboxyethenyl)-3,5-cyclohexadiene-1,2-diol + NAD+ (R06783, EC 1.14.12.19). Catalysed by 3-phenylpropionate/trans-cinnamate dioxygenase ferredoxin reductase component: V910_200540.
- 2-Hydroxy-5-carboxymethylmuconate semialdehyde => 5-Carboxymethyl-2-hydroxymuconate. 2-Hydroxy-5-carboxymethylmuconate semialdehyde + NAD+ + H2O <=> 5-Carboxymethyl-2-hydroxymuconate + NADH + H+ (R04418, EC 1.2.1.60). Catalysed by 5-carboxymethyl-2-hydroxymuconic-semialdehyde dehydrogenase: V910_200133.
- 5-Carboxymethyl-2-hydroxymuconate <=> 5-Carboxy-2-oxohept-3-enedioate (R04379, EC 5.3.3.10). Catalysed by 5-carboxymethyl-2-hydroxymuconate isomerase: V910_200132.
- 2-Oxo-2,3-dihydrofuran-5-acetate => 3-Oxoadipate. 2-Oxo-2,3-dihydrofuran-5-acetate + H2O <=> 3-Oxoadipate (R02991, EC 3.1.1.24). Catalysed by 3-oxoadipate enol-lactonase: V910_200620.
- 3,4-Dihydroxybenzoate => 3-Carboxy-cis,cis-muconate. 3,4-Dihydroxybenzoate + Oxygen <=> 3-Carboxy-cis,cis-muconate (R01631, EC 1.13.11.3). Catalysed by protocatechuate 3,4-dioxygenase, alpha subunit: V910_200617; protocatechuate 3,4-dioxygenase, beta subunit: V910_200618.
- 2-Carboxy-2,5-dihydro-5-oxofuran-2-acetate => 2-Oxo-2,3-dihydrofuran-5-acetate. 2-Carboxy-2,5-dihydro-5-oxofuran-2-acetate <=> 2-Oxo-2,3-dihydrofuran-5-acetate + CO2 (R03470, EC 4.1.1.44). Catalysed by 4-carboxymuconolactone decarboxylase: V910_200619.
- 4-Hydroxybenzoate => 3,4-Dihydroxybenzoate. 4-Hydroxybenzoate + Oxygen + NADPH + H+ <=> 3,4-Dihydroxybenzoate + NADP+ + H2O (R01298, EC 1.14.13.2). Catalysed by p-hydroxybenzoate 3-monooxygenase: pobA (V910_200622).
- 2,3-Dihydroxytoluene => 2-Hydroxy-6-keto-2,4-heptadienoate. 2,3-Dihydroxytoluene + Oxygen <=> 2-Hydroxy-6-keto-2,4-heptadienoate (R04089, EC 1.13.11.2). Catalysed by catechol 2,3-dioxygenase: V910_101131.
- Phenol => 4-Hydroxybenzoate. 4-Hydroxybenzoate <=> Phenol + CO2 (R01238, EC 4.1.1.61). Catalysed by flavin prenyltransferase: V910_200919.
- 3-Vinylcatechol => 2-Hydroxy-6-oxoocta-2,4,7-trienoate. 3-Vinylcatechol + Oxygen <=> 2-Hydroxy-6-oxoocta-2,4,7-trienoate (R05404, EC 1.13.11.2). Catalysed by catechol 2,3-dioxygenase: V910_101131.
- Phenylpropanoate => cis-3-(Carboxy-ethyl)-3,5-cyclo-hexadiene-1,2-diol. Phenylpropanoate + Oxygen + NADH + H+ <=> cis-3-(Carboxy-ethyl)-3,5-cyclo-hexadiene-1,2-diol + NAD+ (R06782, EC 1.14.12.19). Catalysed by 3-phenylpropionate/trans-cinnamate dioxygenase ferredoxin reductase component: V910_200540.
- 1-Hydroxymethylnaphthalene => 1-Naphthaldehyde. 1-Hydroxymethylnaphthalene + NAD+ <=> 1-Naphthaldehyde + NADH + H+ (R06917, EC 1.1.1.1). Catalysed by S-(hydroxymethyl)glutathione dehydrogenase / alcohol dehydrogenase: V910_101843; alcohol dehydrogenase, propanol-preferring: V910_100929, V910_101772.
- (2-Naphthyl)methanol => 2-Naphthaldehyde. (2-Naphthyl)methanol + NAD+ <=> 2-Naphthaldehyde + NADH + H+ (R06927, EC 1.1.1.1). Catalysed by S-(hydroxymethyl)glutathione dehydrogenase / alcohol dehydrogenase: V910_101843; alcohol dehydrogenase, propanol-preferring: V910_100929, V910_101772.
